A KEGG organism pathway
Organism: Methanocella arvoryzae (Prokaryotes > Archaea > Methanobacteriota > Methanocella) (part 1 of 2)
Genes are placed on KEGG's reference pathway by orthology. The organism may not use every step.

## Reaction sequence 1
(1) 2-Oxoglutarate + Acetyl-CoA <=> (R)-2-Hydroxybutane-1,2,4-tricarboxylate. Acetyl-CoA + H2O + 2-Oxoglutarate <=> (R)-2-Hydroxybutane-1,2,4-tricarboxylate + CoA (R00271, EC 2.3.3.14). Catalysed by methanogen homocitrate synthase: leuA-4 (RCIX2647).
(2) (R)-2-Hydroxybutane-1,2,4-tricarboxylate <=> (Z)-But-1-ene-1,2,4-tricarboxylate. (R)-2-Hydroxybutane-1,2,4-tricarboxylate <=> (Z)-But-1-ene-1,2,4-tricarboxylate + H2O (R03444, EC 4.2.1.114). Catalysed by methanogen homoaconitase large subunit: leuC-2 (RCIX2646); methanogen homoaconitase small subunit: leuD-2 (RCIX2645).
(3) (Z)-But-1-ene-1,2,4-tricarboxylate <=> Homoisocitrate. Homoisocitrate <=> (Z)-But-1-ene-1,2,4-tricarboxylate + H2O (R04371, EC 4.2.1.114). Catalysed by methanogen homoaconitase large subunit: leuC-2; methanogen homoaconitase small subunit: leuD-2.
- Alternative to steps 2-3: (R)-2-Hydroxybutane-1,2,4-tricarboxylate <=> Homoisocitrate (R09720, EC 4.2.1.114). Catalysed by methanogen homoaconitase large subunit: leuC-2; methanogen homoaconitase small subunit: leuD-2.
(4) Homoisocitrate <=> 2-Oxoadipate. Homoisocitrate + NAD+ <=> 2-Oxoadipate + CO2 + NADH + H+ (R01934, EC 1.1.1.87). Catalysed by methanogen homoisocitrate dehydrogenase: leuB-2 (RCIX2644).
(5) 2-Oxoadipate + Acetyl-CoA <=> (R)-(Homo)2-citrate. 2-Oxoadipate + Acetyl-CoA + H2O <=> (R)-(Homo)2-citrate + CoA (R08331, EC 2.3.3.-). Catalysed by methanogen homocitrate synthase: leuA-4.
(6) (R)-(Homo)2-citrate <=> cis-(Homo)2-aconitate. (R)-(Homo)2-citrate <=> cis-(Homo)2-aconitate + H2O (R10392, EC 4.2.1.114). Catalysed by methanogen homoaconitase large subunit: leuC-2; methanogen homoaconitase small subunit: leuD-2.
(7) cis-(Homo)2-aconitate <=> (-)-threo-Iso(homo)2-citrate. cis-(Homo)2-aconitate + H2O <=> (-)-threo-Iso(homo)2-citrate (R10393, EC 4.2.1.114). Catalysed by methanogen homoaconitase large subunit: leuC-2; methanogen homoaconitase small subunit: leuD-2.
- Alternative to steps 6-7: (R)-(Homo)2-citrate <=> (-)-threo-Iso(homo)2-citrate (R10391, EC 4.2.1.114). Catalysed by methanogen homoaconitase large subunit: leuC-2; methanogen homoaconitase small subunit: leuD-2.
(8) (-)-threo-Iso(homo)2-citrate <=> 2-Oxopimelate. (-)-threo-Iso(homo)2-citrate + NAD+ <=> 2-Oxopimelate + CO2 + NADH + H+ (R08214, EC 1.1.1.-). Catalysed by methanogen homoisocitrate dehydrogenase: leuB-2.
(9) 2-Oxopimelate + Acetyl-CoA <=> (R)-(Homo)3-citrate. 2-Oxopimelate + Acetyl-CoA + H2O <=> (R)-(Homo)3-citrate + CoA (R08332, EC 2.3.3.-). Catalysed by methanogen homocitrate synthase: leuA-4.
(10) (R)-(Homo)3-citrate <=> cis-(Homo)3-aconitate. (R)-(Homo)3-citrate <=> cis-(Homo)3-aconitate + H2O (R10395, EC 4.2.1.114). Catalysed by methanogen homoaconitase large subunit: leuC-2; methanogen homoaconitase small subunit: leuD-2.
(11) cis-(Homo)3-aconitate <=> (-)-threo-Iso(homo)3-citrate. cis-(Homo)3-aconitate + H2O <=> (-)-threo-Iso(homo)3-citrate (R10396, EC 4.2.1.114). Catalysed by methanogen homoaconitase large subunit: leuC-2; methanogen homoaconitase small subunit: leuD-2.
- Alternative to steps 10-11: (R)-(Homo)3-citrate <=> (-)-threo-Iso(homo)3-citrate (R10394, EC 4.2.1.114). Catalysed by methanogen homoaconitase large subunit: leuC-2; methanogen homoaconitase small subunit: leuD-2.
(12) (-)-threo-Iso(homo)3-citrate <=> 2-Oxosuberate. (-)-threo-Iso(homo)3-citrate + NAD+ <=> 2-Oxosuberate + CO2 + NADH + H+ (R08215, EC 1.1.1.-). Catalysed by methanogen homoisocitrate dehydrogenase: leuB-2.

## Reaction sequence 2
(1) CO2 <=> Formylmethanofuran. Formylmethanofuran + 2 Oxidized ferredoxin + H2O <=> Methanofuran + 2 Reduced ferredoxin + CO2 + 2 H+ (R03015, EC 1.2.7.12). Catalysed by formylmethanofuran dehydrogenase subunit A: fwdA-1 (RCIX600), fwdA-2 (RRC262); formylmethanofuran dehydrogenase subunit B: fmdB (RCIX1641), fwdB-1 (RCIX599), fwdB-2 (RRC261); formylmethanofuran dehydrogenase subunit C: fwdC-1 (RCIX601), fwdC-2 (RRC263); formylmethanofuran dehydrogenase subunit D: fmdD (RCIX1642), fwdD-1 (RCIX598), fwdD-2 (RRC260); 4Fe-4S ferredoxin: fwdF-1 (RCIX592), fwdF-2 (RRC254); 4Fe-4S ferredoxin: fwdG-1 (RCIA24), fwdG-2 (RRC253); formylmethanofuran dehydrogenase subunit E: RCIX1003, fwdE (RCIX1392), fmdE (RCIX1639).
(2) Formylmethanofuran <=> 5-Formyl-5,6,7,8-tetrahydromethanopterin. Formylmethanofuran + 5,6,7,8-Tetrahydromethanopterin <=> Methanofuran + 5-Formyl-5,6,7,8-tetrahydromethanopterin (R03390, EC 2.3.1.101). Catalysed by formylmethanofuran--tetrahydromethanopterin N-formyltransferase: ftr (LRC202).
(3) 5-Formyl-5,6,7,8-tetrahydromethanopterin <=> 5,10-Methenyltetrahydromethanopterin. 5,10-Methenyltetrahydromethanopterin + H2O <=> 5-Formyl-5,6,7,8-tetrahydromethanopterin + H+ (R03464, EC 3.5.4.27). Catalysed by methenyltetrahydromethanopterin cyclohydrolase: mch-1 (LRC191), mch-2 (RCIX2742).
(4) 5,10-Methenyltetrahydromethanopterin <=> 5,10-Methylenetetrahydromethanopterin. 5,10-Methylenetetrahydromethanopterin + Coenzyme F420 + H+ <=> 5,10-Methenyltetrahydromethanopterin + Reduced coenzyme F420 (R04456, EC 1.5.98.1). Catalysed by methylenetetrahydromethanopterin dehydrogenase: mtd (RCIX2230).
(5) 5,10-Methylenetetrahydromethanopterin <=> 5-Methyl-5,6,7,8-tetrahydromethanopterin. 5,10-Methylenetetrahydromethanopterin + Reduced coenzyme F420 <=> 5-Methyl-5,6,7,8-tetrahydromethanopterin + Coenzyme F420 (R04464, EC 1.5.98.2). Catalysed by 5,10-methylenetetrahydromethanopterin reductase: mer (RCIX564).
(6) 5-Methyl-5,6,7,8-tetrahydromethanopterin + Coenzyme M => 2-(Methylthio)ethanesulfonate. 5-Methyl-5,6,7,8-tetrahydromethanopterin + Coenzyme M + 2 Sodium cation(side 1) <=> 5,6,7,8-Tetrahydromethanopterin + 2-(Methylthio)ethanesulfonate + 2 Sodium cation(side 2) (R04347, EC 7.2.1.4). Catalysed by tetrahydromethanopterin S-methyltransferase subunit A: mtrA-1 (RCIX2068), mtrA-2 (RCIX2069); tetrahydromethanopterin S-methyltransferase subunit B: mtrB (RCIX2067); tetrahydromethanopterin S-methyltransferase subunit C: mtrC (RCIX2066); tetrahydromethanopterin S-methyltransferase subunit D: mtrD (RCIX2065); tetrahydromethanopterin S-methyltransferase subunit E: mtrE (RCIX2064); tetrahydromethanopterin S-methyltransferase subunit G: mtrG (RCIX2070); tetrahydromethanopterin S-methyltransferase subunit H: mtrH (RCIX2071).
(7) 2-(Methylthio)ethanesulfonate + Coenzyme B <=> Methane + Coenzyme M 7-mercaptoheptanoylthreonine-phosphate heterodisulfide. Coenzyme B + 2-(Methylthio)ethanesulfonate <=> Coenzyme M 7-mercaptoheptanoylthreonine-phosphate heterodisulfide + Methane (R04541, EC 2.8.4.1). Catalysed by methyl-coenzyme M reductase alpha subunit: mcrA (RCIX2063); methyl-coenzyme M reductase beta subunit: mcrB (RCIX2059); methyl-coenzyme M reductase gamma subunit: mcrG (RCIX2062).
(8) Coenzyme M 7-mercaptoheptanoylthreonine-phosphate heterodisulfide <=> Coenzyme B + Coenzyme M. Coenzyme B + Coenzyme M + 2 Oxidized ferredoxin <=> Coenzyme M 7-mercaptoheptanoylthreonine-phosphate heterodisulfide + 2 Reduced ferredoxin + 2 H+ (R11931, EC 1.8.7.3). Catalysed by heterodisulfide reductase subunit A2: hdrA-2 (RCIX596), hdrA-3 (RRC258); heterodisulfide reductase subunit B2: hdrB-2 (RCIX595), hdrB-3 (RRC257); heterodisulfide reductase subunit C2: hdrC-2 (RCIX594), hdrC-3 (RRC256); heterodisulfide reductase subunit A1: hdrA-1 (LRC437); heterodisulfide reductase subunit B1: hdrB-1 (LRC438); heterodisulfide reductase subunit C1: hdrC-1 (LRC439). Alternatively: Coenzyme B + Coenzyme M + 2 Coenzyme F420 + 2 Reduced ferredoxin + 2 H+ <=> Coenzyme M 7-mercaptoheptanoylthreonine-phosphate heterodisulfide + 2 Reduced coenzyme F420 + 2 Oxidized ferredoxin (R11928, EC 1.8.98.4). Catalysed by heterodisulfide reductase subunit A2: hdrA-2, hdrA-3; heterodisulfide reductase subunit B2: hdrB-2, hdrB-3; heterodisulfide reductase subunit C2: hdrC-2, hdrC-3. Alternatively: Coenzyme B + Coenzyme M + 2 Reduced ferredoxin + 2 H+ <=> Coenzyme M 7-mercaptoheptanoylthreonine-phosphate heterodisulfide + 2 Oxidized ferredoxin + 2 Hydrogen (R11943, EC 1.8.98.5). Catalysed by heterodisulfide reductase subunit A2: hdrA-2, hdrA-3; heterodisulfide reductase subunit B2: hdrB-2, hdrB-3; heterodisulfide reductase subunit C2: hdrC-2, hdrC-3; F420-non-reducing hydrogenase large subunit: mvhA-1 (RCIX473), mvhA-2 (RCIX590); F420-non-reducing hydrogenase iron-sulfur subunit: mvhD-1 (RCIX597), mvhD-2 (RRC259); F420-non-reducing hydrogenase small subunit: mvhG-1 (RCIX474), mvhG-2 (RCIX591). Alternatively: Coenzyme B + Coenzyme M + 2 Reduced ferredoxin + 2 CO2 + 2 H+ <=> Coenzyme M 7-mercaptoheptanoylthreonine-phosphate heterodisulfide + 2 Oxidized ferredoxin + 2 Formate (R11944, EC 1.8.98.6). Catalysed by formate dehydrogenase (coenzyme F420) beta subunit: fdhB-1 (RCIX1630), fdhB-2 (RCIX2372), fdhB-3 (RCIX2376), fdhB-4 (RRC252); heterodisulfide reductase subunit A2: hdrA-2, hdrA-3; heterodisulfide reductase subunit B2: hdrB-2, hdrB-3; heterodisulfide reductase subunit C2: hdrC-2, hdrC-3; F420-non-reducing hydrogenase iron-sulfur subunit: mvhD-1, mvhD-2; formate dehydrogenase (coenzyme F420) alpha subunit: fdhA-1 (RCIX1628), fdhA-2 (RCIX2373), fdhA-3 (RCIX2378), fdhA-4 (RRC251).

## Reaction sequence 3 (genes listed for only part of it)
(1) Acetate <=> Acetyl phosphate. Reaction R00315. No gene is listed for this step.
(2) Acetyl phosphate <=> Acetyl-CoA. Reaction R00230. No gene is listed for this step.
- Alternative to steps 1-2: Acetate <=> Acetyl-CoA. ATP + Acetate + CoA <=> AMP + Diphosphate + Acetyl-CoA (R00235, EC 6.2.1.1). Catalysed by acetyl-CoA synthetase: acs-1 (RCIX1692), acs-2 (RRC211).
(3) Acetyl-CoA <=> 5-Methyl-5,6,7,8-tetrahydromethanopterin. Acetyl-CoA + 5,6,7,8-Tetrahydromethanopterin <=> CoA + 5-Methyl-5,6,7,8-tetrahydromethanopterin + CO (R09096). Catalysed by acetyl-CoA decarbonylase/synthase, CODH/ACS complex subunit beta: cdhC (LRC459); acetyl-CoA decarbonylase/synthase, CODH/ACS complex subunit delta: cdhD (LRC461); acetyl-CoA decarbonylase/synthase, CODH/ACS complex subunit gamma: cdhE (LRC463).
(4) 5-Methyl-5,6,7,8-tetrahydromethanopterin + Coenzyme M => 2-(Methylthio)ethanesulfonate. Reaction R04347 (mtrA-1, mtrA-2, mtrB, mtrC, mtrD, mtrE, mtrG, mtrH), as in step 6 of reaction sequence 2.
(5) 2-(Methylthio)ethanesulfonate + Coenzyme B <=> Methane + Coenzyme M 7-mercaptoheptanoylthreonine-phosphate heterodisulfide. Reaction R04541 (mcrA, mcrB, mcrG), as in step 7 of reaction sequence 2.
(6) Coenzyme M 7-mercaptoheptanoylthreonine-phosphate heterodisulfide <=> Coenzyme B + Coenzyme M. Reaction R11931 (hdrA-2, hdrA-3, hdrB-2, hdrB-3, hdrC-2, hdrC-3, hdrA-1, hdrB-1, hdrC-1), as in step 8 of reaction sequence 2. Alternatively: Reaction R11928 (hdrA-2, hdrA-3, hdrB-2, hdrB-3, hdrC-2, hdrC-3), as in step 8 of reaction sequence 2. Alternatively: Reaction R11943 (hdrA-2, hdrA-3, hdrB-2, hdrB-3, hdrC-2, hdrC-3, mvhA-1, mvhA-2, mvhD-1, mvhD-2, mvhG-1, mvhG-2), as in step 8 of reaction sequence 2. Alternatively: Reaction R11944 (fdhB-1, fdhB-2, fdhB-3, fdhB-4, hdrA-2, hdrA-3, hdrB-2, hdrB-3, hdrC-2, hdrC-3, mvhD-1, mvhD-2, fdhA-1, fdhA-2, fdhA-3, fdhA-4), as in step 8 of reaction sequence 2.

## Reaction sequence 4
(1) 5-Amino-6-(1-D-ribitylamino)uracil <=> 5-Amino-5-(4-hydroxybenzyl)-6-(D-ribitylimino)-5,6-dihydrouracil. 5-Amino-6-(1-D-ribitylamino)uracil + L-Tyrosine + S-Adenosyl-L-methionine <=> 5-Amino-5-(4-hydroxybenzyl)-6-(D-ribitylimino)-5,6-dihydrouracil + Iminoglycine + L-Methionine + 5'-Deoxyadenosine (R12161, EC 2.5.1.147). Catalysed by 5-amino-6-(D-ribitylamino)uracil---L-tyrosine 4-hydroxyphenyl transferase: cofH-2 (RCIX459), cofH-1 (RCIX460).
(2) 5-Amino-5-(4-hydroxybenzyl)-6-(D-ribitylimino)-5,6-dihydrouracil <=> 7,8-Didemethyl-8-hydroxy-5-deazariboflavin. 5-Amino-5-(4-hydroxybenzyl)-6-(D-ribitylimino)-5,6-dihydrouracil + S-Adenosyl-L-methionine <=> 7,8-Didemethyl-8-hydroxy-5-deazariboflavin + Ammonia + L-Methionine + 5'-Deoxyadenosine (R12162, EC 4.3.1.32). Catalysed by 7,8-didemethyl-8-hydroxy-5-deazariboflavin synthase: cofG (RCIX461).
(3) New starting compound: (2S)-2-Phospholactate <=> (2S)-Lactyl-2-diphospho-5'-guanosine. (2S)-2-Phospholactate + GTP <=> (2S)-Lactyl-2-diphospho-5'-guanosine + Diphosphate (R09397, EC 2.7.7.68). Catalysed by 2-phospho-L-lactate/phosphoenolpyruvate guanylyltransferase: RCIX464.
(4) (2S)-Lactyl-2-diphospho-5'-guanosine + 7,8-Didemethyl-8-hydroxy-5-deazariboflavin <=> Coenzyme F420-0. 7,8-Didemethyl-8-hydroxy-5-deazariboflavin + (2S)-Lactyl-2-diphospho-5'-guanosine <=> Coenzyme F420-0 + GMP (R09398, EC 2.7.8.28). Catalysed by LPPG:FO 2-phospho-L-lactate transferase: cofD (RRC453).
(5) Coenzyme F420-0 <=> Coenzyme F420-1. Coenzyme F420-0 + GTP + L-Glutamate <=> Coenzyme F420-1 + GDP + Orthophosphate (R09399, EC 6.3.2.31). Catalysed by coenzyme F420-0:L-glutamate ligase / coenzyme F420-1:gamma-L-glutamate ligase: cofE (RRC379).
(6) Coenzyme F420-1 <=> Coenzyme F420. Coenzyme F420-1 + GTP + L-Glutamate <=> Coenzyme F420 + GDP + Orthophosphate (R09400, EC 6.3.2.34). Catalysed by coenzyme F420-0:L-glutamate ligase / coenzyme F420-1:gamma-L-glutamate ligase: cofE.

## Reaction sequence 5
(1) D-Ribulose 5-phosphate + Formaldehyde <=> D-arabino-Hex-3-ulose 6-phosphate (R05338, EC 4.1.2.43). Catalysed by bifunctional enzyme Fae/Hps: fae-hps (RCIX775); 3-hexulose-6-phosphate synthase / 6-phospho-3-hexuloisomerase: RCIX1492.
(2) D-arabino-Hex-3-ulose 6-phosphate <=> D-Fructose 6-phosphate (R05339, EC 5.3.1.27). Catalysed by 6-phospho-3-hexuloisomerase: RRC413; 3-hexulose-6-phosphate synthase / 6-phospho-3-hexuloisomerase: RCIX1492.
(3) D-Fructose 6-phosphate <=> D-Fructose 1,6-bisphosphate. ATP + D-Fructose 6-phosphate <=> ADP + D-Fructose 1,6-bisphosphate (R00756, EC 2.7.1.11). Catalysed by 6-phosphofructokinase 1: pfkA (RRC499); ATP-dependent phosphofructokinase / diphosphate-dependent phosphofructokinase: pfp (RCIX1358).
(4) D-Fructose 1,6-bisphosphate <=> D-Glyceraldehyde 3-phosphate. D-Fructose 1,6-bisphosphate <=> Glycerone phosphate + D-Glyceraldehyde 3-phosphate (R01068, EC 4.1.2.13). Catalysed by fructose-bisphosphate aldolase, class II: fbaA (RCIX1359); fructose-bisphosphate aldolase, class I: fbaB-1 (RCIX768); fructose-bisphosphate aldolase / 2-amino-3,7-dideoxy-D-threo-hept-6-ulosonate synthase: aroF (RRC153).

## Reaction sequence 6
(1) Sirohydrochlorin <=> Nickel-sirohydrochlorin. Sirohydrochlorin + Nickel(2+) <=> Nickel-sirohydrochlorin + 2 H+ (R11626, EC 4.99.1.11). Catalysed by sirohydrochlorin cobalto/nickelchelatase: cbiX-1 (RCIX2006).
(2) Nickel-sirohydrochlorin <=> Nickel-sirohydrochlorin a,c-diamide. Nickel-sirohydrochlorin + 2 ATP + 2 L-Glutamine + 2 H2O <=> Nickel-sirohydrochlorin a,c-diamide + 2 ADP + 2 L-Glutamate + 2 Orthophosphate (R11627, EC 6.3.5.12). Catalysed by Ni-sirohydrochlorin a,c-diamide synthase: cbiA-1 (RCIX2001).
(3) Nickel-sirohydrochlorin a,c-diamide <=> 15,17(3)-Seco-F430-17(3)-acid. ATP + Nickel-sirohydrochlorin a,c-diamide + 3 Reduced acceptor + H2O <=> ADP + Orthophosphate + 15,17(3)-Seco-F430-17(3)-acid + 3 Acceptor (R11628, EC 6.3.3.7). Catalysed by Ni-sirohydrochlorin a,c-diamide reductive cyclase subunit CfbC: nifH-2 (RCIX2002); Ni-sirohydrochlorin a,c-diamide reductive cyclase subunit CfbD: RCIX2003.
(4) 15,17(3)-Seco-F430-17(3)-acid <=> Coenzyme F430. 15,17(3)-Seco-F430-17(3)-acid + ATP <=> Coenzyme F430 + ADP + Orthophosphate (R11629, EC 6.4.1.9). Catalysed by coenzyme F430 synthetase: murD (RCIX2005).

## Reaction sequence 7
(1) CO2 <=> CO. CO + H2O + 2 Oxidized ferredoxin <=> CO2 + 2 Reduced ferredoxin + 2 H+ (R07157, EC 1.2.7.4). Catalysed by anaerobic carbon-monoxide dehydrogenase, CODH/ACS complex subunit alpha: cdhA (LRC456); anaerobic carbon-monoxide dehydrogenase, CODH/ACS complex subunit epsilon: cdhB (LRC458).
(2) CO <=> Acetyl-CoA. Reaction R09096 (cdhC, cdhD, cdhE), as in step 3 of reaction sequence 3. Alternatively: Acetyl-CoA + Tetrahydrosarcinapterin <=> CoA + 5-Methyl-H4SPT + CO (R10219). Catalysed by acetyl-CoA decarbonylase/synthase, CODH/ACS complex subunit beta: cdhC; acetyl-CoA decarbonylase/synthase, CODH/ACS complex subunit delta: cdhD; acetyl-CoA decarbonylase/synthase, CODH/ACS complex subunit gamma: cdhE.

## Reaction sequence 8 (genes listed for only part of it)
(1) CO2 + D-Ribulose 1,5-bisphosphate <=> 3-Phospho-D-glycerate. D-Ribulose 1,5-bisphosphate + CO2 + H2O <=> 2 3-Phospho-D-glycerate (R00024, EC 4.1.1.39). Catalysed by ribulose-bisphosphate carboxylase large chain: rbcL (RCIX222).
(2) 3-Phospho-D-glycerate <=> 3-Phospho-D-glyceroyl phosphate. ATP + 3-Phospho-D-glycerate <=> ADP + 3-Phospho-D-glyceroyl phosphate (R01512, EC 2.7.2.3). Catalysed by phosphoglycerate kinase: pgk-1 (RCIX1778), pgk-2 (RRC531).
(3) 3-Phospho-D-glyceroyl phosphate <=> D-Glyceraldehyde 3-phosphate. D-Glyceraldehyde 3-phosphate + Orthophosphate + NAD+ <=> 3-Phospho-D-glyceroyl phosphate + NADH + H+ (R01061, EC 1.2.1.59). Catalysed by glyceraldehyde-3-phosphate dehydrogenase (NAD(P)+) (phosphorylating): gap (RCIX551). Alternatively: D-Glyceraldehyde 3-phosphate + Orthophosphate + NADP+ <=> 3-Phospho-D-glyceroyl phosphate + NADPH + H+ (R01063, EC 1.2.1.59). Catalysed by glyceraldehyde-3-phosphate dehydrogenase (NAD(P)+) (phosphorylating): gap.
(4) D-Glyceraldehyde 3-phosphate <=> Glycerone phosphate (R01015, EC 5.3.1.1). Catalysed by triosephosphate isomerase (TIM): tpi (RCIX770).
(5) D-Glyceraldehyde 3-phosphate + Glycerone phosphate <=> D-Fructose 1,6-bisphosphate. Reaction R01068 (fbaA, fbaB-1, aroF), as in step 4 of reaction sequence 5.
(6) D-Fructose 1,6-bisphosphate <=> D-Fructose 6-phosphate. Reaction R00762. No gene is listed for this step.
(7) D-Fructose 6-phosphate + D-Glyceraldehyde 3-phosphate <=> D-Erythrose 4-phosphate + D-Xylulose 5-phosphate. Reaction R01067. No gene is listed for this step.
(8) D-Erythrose 4-phosphate + Glycerone phosphate <=> Sedoheptulose 1,7-bisphosphate. Sedoheptulose 1,7-bisphosphate <=> Glycerone phosphate + D-Erythrose 4-phosphate (R01829, EC 4.1.2.13). Catalysed by fructose-bisphosphate aldolase, class II: fbaA; fructose-bisphosphate aldolase, class I: fbaB-1.
(9) From the product of step 7: D-Erythrose 4-phosphate + D-Fructose 6-phosphate <=> Sedoheptulose 7-phosphate + D-Glyceraldehyde 3-phosphate. Reaction R08575. No gene is listed for this step.
(10) From the product of step 8: Sedoheptulose 1,7-bisphosphate <=> Sedoheptulose 7-phosphate. Reaction R01845. No gene is listed for this step.
(11) Sedoheptulose 7-phosphate + D-Glyceraldehyde 3-phosphate <=> D-Ribose 5-phosphate + D-Xylulose 5-phosphate. Reaction R01641. No gene is listed for this step.
(12) D-Ribose 5-phosphate <=> D-Ribulose 5-phosphate (R01056, EC 5.3.1.6). Catalysed by ribose 5-phosphate isomerase A: rpi (RCIX1835).
(13) From the product of step 11: D-Xylulose 5-phosphate <=> D-Ribulose 5-phosphate. Reaction R01529. No gene is listed for this step.
(14) D-Ribulose 5-phosphate <=> D-Ribulose 1,5-bisphosphate. Reaction R01523. No gene is listed for this step.

## Reaction sequence 9 (genes listed for only part of it)
(1) Sulfate <=> Adenylyl sulfate. ATP + Sulfate <=> Diphosphate + Adenylyl sulfate (R00529, EC 2.7.7.4). Catalysed by sulfate adenylyltransferase: sat (RRC481).
(2) Adenylyl sulfate <=> 3'-Phosphoadenylyl sulfate. ATP + Adenylyl sulfate <=> ADP + 3'-Phosphoadenylyl sulfate (R00509, EC 2.7.1.25). Catalysed by adenylylsulfate kinase: cysC (RRC41).
(3) 3'-Phosphoadenylyl sulfate <=> Sulfite. Thioredoxin + 3'-Phosphoadenylyl sulfate <=> Thioredoxin disulfide + Sulfite + Adenosine 3',5'-bisphosphate (R02021, EC 1.8.4.8). Catalysed by phosphoadenosine phosphosulfate reductase: cysH-1 (RCIX1979), cysH-2 (RRC23).
(4) Sulfite <=> Hydrogen sulfide. Reaction R00858 or R00859. No gene is listed for this step.

## Reaction sequence 10 (genes listed for only part of it)
(1) beta-D-Glucose 6-phosphate <=> D-Glucono-1,5-lactone 6-phosphate. Reaction R02736 or R10907. No gene is listed for this step.
(2) D-Glucono-1,5-lactone 6-phosphate <=> 6-Phospho-D-gluconate. Reaction R02035. No gene is listed for this step.
(3) 6-Phospho-D-gluconate <=> D-Ribulose 5-phosphate. 6-Phospho-D-gluconate + NADP+ <=> D-Ribulose 5-phosphate + CO2 + NADPH + H+ (R01528, EC 1.1.1.44). Catalysed by 6-phosphogluconate dehydrogenase: gnd (RCIX2363). Alternatively: 6-Phospho-D-gluconate + NAD+ <=> D-Ribulose 5-phosphate + CO2 + NADH + H+ (R10221, EC 1.1.1.343). Catalysed by 6-phosphogluconate dehydrogenase: gnd.

Name of this pathway: Microbial metabolism in diverse environments - Methanocella arvoryzae
KEGG pathway rci01120
Class: Pathway map
